One subsystem of Anabaena_sp__PCC_7108_net_KBase_model (jackmeersman/ComputationalBiologyResearch), a genome-scale metabolic model of Anabaena sp. PCC 7108: 15 reactions and 19 genes.
The model file names no subsystems; reactions are grouped by the subsystem or pathway that their identifiers have in BiGG, VMH, KEGG or MetaCyc, so a group may be only a fragment of its pathway.

1. acetyl CoA L serine O acetyltransferase, EC 2.3.1.30
   Acetyl-CoA + L-Serine → CoA + O-Acetyl-L-serine  (cytosol_0)
   Genes: kb|g.32082.CDS.2951 or kb|g.32082.CDS.441

2. O3 acetyl L serine hydrogen sulfide 2 amino 2 carboxyethyltransferase, EC 2.5.1.47, 2.5.1.65
   H2S + O-Acetyl-L-serine → Acetate + L-Cysteine  (cytosol_0)
   Genes: ((kb|g.32082.CDS.1312 or kb|g.32082.CDS.5039 or kb|g.32082.CDS.2314)) or ((kb|g.32082.CDS.4779))

3. S methyl 5 thioadenosine phosphate S methyl 5 thio alpha D ribosyl transferase, EC 2.4.2.28
   Phosphate + 5-Methylthioadenosine ⇌ Adenine + methylthioribose-1-phosphate  (cytosol_0)
   Genes: kb|g.32082.CDS.340

4. 5-Methylthio-5-deoxy-D-ribose-1-phosphate ketol-isomerase, EC 5.3.1.23
   methylthioribose-1-phosphate ⇌ methylthioribulose-1-phosphate  (cytosol_0)
   Genes: kb|g.32082.CDS.2422

5. S-Methyl-5-thio-D-ribulose-1-phosphate hydro-lyase, EC 4.2.1.109
   methylthioribulose-1-phosphate → H2O + 2,3-diketo5-methylthio-1-phosphopentane  (cytosol_0)
   Genes: kb|g.32082.CDS.423

6. 2 3 diketo 5 methylthiopentyl 1 phosphate keto enol isomerase, EC 3.1.3.77, 5.3.2.5
   2,3-diketo5-methylthio-1-phosphopentane ⇌ 2-Hydroxy-3-keto-5-methylthiopentenyl-1-phosphate  (cytosol_0)
   Genes: kb|g.32082.CDS.3338

7. 2 hydroxy 5 methylthio 3 oxopent 1 enyl phosphate phosphohydrolase, EC 3.1.3.77, 3.1.3.87
   H2O + 2-Hydroxy-3-keto-5-methylthiopentenyl-1-phosphate → Phosphate + 1,2-dihydroxy-3-keto-5-methylthiopentene  (cytosol_0)
   Genes: kb|g.32082.CDS.3338

8. 1 2 dihydroxy 5 methylthiopent 1 en 3 one oxygen oxidoreductase formate forming, EC 1.13.11.54
   O2 + 1,2-dihydroxy-3-keto-5-methylthiopentene → Formate + 2 H+ + 4-methylthio 2-oxobutyrate  (cytosol_0)
   Genes: kb|g.32082.CDS.462

9. Acetyl-CoA:L-homoserine O-acetyltransferase, EC 2.3.1.31
   Acetyl-CoA + L-Homoserine → CoA + O-Acetyl-L-homoserine  (cytosol_0)
   Genes: kb|g.32082.CDS.5364

10. 3-sulfolactate bisulfite-lyase, EC 4.4.1.24
   3-Sulfolactate ⇌ Pyruvate + Sulfite  (cytosol_0)
   Genes: kb|g.32082.CDS.4011

11. 3-Mercaptopyruvate:cyanide sulfurtransferase, EC 2.8.1.2
   Sulfite + Mercaptopyruvate ⇌ Pyruvate + H2S2O3  (cytosol_0)
   Genes: kb|g.32082.CDS.3534

12. S-Adenosyl-L-homocysteine hydrolase, EC 3.3.1.1
   H2O + S-Adenosyl-homocysteine ⇌ Homocysteine + Adenosine  (cytosol_0)
   Genes: ((kb|g.32082.CDS.192)) or ((kb|g.32082.CDS.5239))

13. 5-Methyltetrahydrofolate:L-homocysteine S-methyltransferase, EC 2.1.1.13
   Homocysteine + 5-Methyltetrahydrofolate ⇌ L-Methionine + Tetrahydrofolate  (cytosol_0)
   Genes: kb|g.32082.CDS.28

14. ATP L methionine S adenosyltransferase, EC 2.5.1.6
   H2O + ATP + L-Methionine → Phosphate + PPi + S-Adenosyl-L-methionine + H+  (cytosol_0)
   Genes: kb|g.32082.CDS.2640

15. L-methionine:oxidized-thioredoxin S-oxidoreductase, EC 1.8.4.13, 1.8.4.14
   H2O + L-Methionine + trdox ⇌ L-Methionine S-oxide + trdrd  (cytosol_0)
   Genes: kb|g.32082.CDS.5339

Subsystem: Cysteine and methionine metabolism